Pantothenate and CoA biosynthesis in an organism or community that the file does not name
Subsystem of iGD1575 (diCenzo-GC/Tn-Core), a genome-scale metabolic model of an organism or community that the file does not name. It holds 10 reactions and 9 genes.
The model file names no subsystems; reactions are grouped by the subsystem or pathway that their identifiers have in BiGG, VMH, KEGG or MetaCyc, so a group may be only a fragment of its pathway.

1. ATP:pantothenate 4'-phosphotransferase, EC 2.7.1.33
   ATP + PAN ⇌ ADP + 4-phosphopantothenate  (cytosol)
   Genes: smc02567
   Note: PROTEIN_ASSOCIATION:coaA;KEGG_RID:R03018;PROTEIN_CLASS:2.7.1.33

2. phosphopantothenate-cysteine ligase, EC 6.3.2.5
   L-Cysteine + CTP + 4-phosphopantothenate → PPi + CMP + (R)-4'-Phosphopantothenoyl-L-cysteine  (cytosol)
   Genes: smc01161
   Note: PROTEIN_ASSOCIATION:dfp;KEGG_RID:R04231;PROTEIN_CLASS:6.3.2.5

3. N-[(R)-4'-Phosphopantothenoyl]-L-cysteine carboxy-lyase, EC 4.1.1.36
   H+ + (R)-4'-Phosphopantothenoyl-L-cysteine → CO2 + Phosphopantetheine  (cytosol)
   Genes: smc01161 and smc01161
   Note: PROTEIN_ASSOCIATION:(dfp and dfp);KEGG_RID:R03269;PROTEIN_CLASS:4.1.1.36

4. ATP:pantetheine-4'-phosphate adenylyltransferase, EC 2.7.7.3
   ATP + Phosphopantetheine ⇌ PPi + Dephospho-CoA  (cytosol)
   Genes: smc01209
   Note: PROTEIN_ASSOCIATION:coaD;KEGG_RID:R03035;PROTEIN_CLASS:2.7.7.3

5. ATP:dephospho-CoA 3'-phosphotransferase, EC 2.7.1.24
   ATP + Dephospho-CoA → ADP + CoA  (cytosol)
   Genes: smc02790
   Note: PROTEIN_ASSOCIATION:coaE;KEGG_RID:R00130;PROTEIN_CLASS:2.7.1.24

6. 4 Phosphopantothenate L cysteine ligase, EC 6.3.2.5, 6.3.2.51
   ATP + L-Cysteine + 4-phosphopantothenate → PPi + (R)-4'-Phosphopantothenoyl-L-cysteine + AMP  (cytosol)
   Genes: smc01161
   Note: PROTEIN_ASSOCIATION:dfp;KEGG_RID:R04230;PROTEIN_CLASS:6.3.2.5

7. 2,3-Dihydroxy-3-methylbutanoate:NADP+ oxidoreductase (isomerizing), EC 1.1.1.86
   H+ + NADPH + ALCTT ⇌ NADP + 2,3-Dihydroxy-isovalerate  (cytosol)
   Genes: smc04346
   Note: PROTEIN_ASSOCIATION:ilvC;KEGG_RID:R03051;PROTEIN_CLASS:1.1.1.86

8. 2,3-Dihydroxy-3-methylbutanoate hydro-lyase, EC 4.2.1.9
   2,3-Dihydroxy-isovalerate → H2O + 3-Methyl-2-oxobutanoate  (cytosol)
   Genes: smc04144 or smc04045
   Note: PROTEIN_ASSOCIATION:(ilvD3 or ilvD2);KEGG_RID:R01209;PROTEIN_CLASS:4.2.1.9

9. 5,10-Methylenetetrahydrofolate:3-methyl-2-oxobutanoate, EC 2.1.2.11
   H2O + 3-Methyl-2-oxobutanoate + 5-10-Methylenetetrahydrofolate ⇌ Tetrahydrofolate + 2-Dehydropantoate  (cytosol)
   Genes: smc01881 or smb20821
   Note: PROTEIN_ASSOCIATION:(panB or smb20821);KEGG_RID:R01226;PROTEIN_CLASS:2.1.2.11

10. Pantoate NADP 2 oxidoreductase, EC 1.1.1.169
   NADP + Pantoate ⇌ H+ + NADPH + 2-Dehydropantoate  (cytosol)
   Genes: smc04346
   Note: PROTEIN_ASSOCIATION:ilvC;KEGG_RID:R02472;PROTEIN_CLASS:1.1.1.169

Genes: smc02790, smc01161, smc04144, smc04045, smc02567, smc04346, smc01881, smb20821, smc01209